Reactions with no subsystem in Frankia alni (strain ACN14a) (part 4 of 8)
Subsystem of Path2Models BMID000000141887, a genome-scale metabolic model of Frankia alni (strain ACN14a). It holds 960 reactions and 994 genes.

377. nitrilotriacetate,FMNH2:oxygen oxidoreductase (glyoxylate-forming), EC 1.14.14.10
   H2O + ammoniodiacetate + flavin mononucleotide + glyoxylate <-> FMNH2 + dioxygen + nitrilotriacetate  (intracellular)
   Genes: MetaCyc_GJ82_230_MONOMER or MetaCyc_GJ82_5300_MONOMER

378. MNXR55404_i, EC 1.14.14.5
   H(+) + H2O + glycolaldehyde + flavin mononucleotide + HSO(3)(-) <-> 2-hydroxyethane-1-sulfonate + FMNH2 + dioxygen  (intracellular)
   Genes: MetaCyc_GJ82_2441_MONOMER or MetaCyc_GJ82_5382_MONOMER or MetaCyc_GJ82_3258_MONOMER or MetaCyc_GJ82_3491_MONOMER or MetaCyc_GJ82_3814_MONOMER or MetaCyc_GJ82_4368_MONOMER or MetaCyc_GJ82_4761_MONOMER

379. MNXR55407_i, EC 1.14.14.5
   H(+) + butanal + H2O + flavin mononucleotide + HSO(3)(-) <-> FMNH2 + dioxygen + butane-1-sulfonate  (intracellular)
   Genes: MetaCyc_GJ82_2441_MONOMER or MetaCyc_GJ82_5382_MONOMER or MetaCyc_GJ82_3258_MONOMER or MetaCyc_GJ82_3491_MONOMER or MetaCyc_GJ82_3814_MONOMER or MetaCyc_GJ82_4368_MONOMER or MetaCyc_GJ82_4761_MONOMER

380. RXN-13991
   a 7,8-dihydroxy-long-chain acyl-[acp]: + dioxygen + a reduced flavodoxin <-> 7-oxoheptanoyl-[acyl-carrier-protein]: + an n-alkanal + 2 H2O + an oxidized flavodoxin  (intracellular)

381. RXN-13836
   a 7-hydroxy-long-chain acyl-[acp]: + a reduced flavodoxin + dioxygen <-> a 7,8-dihydroxy-long-chain acyl-[acp]: + an oxidized flavodoxin + H2O  (intracellular)

382. RXN-13835
   acyl-[acyl-carrier protein] + a reduced flavodoxin + dioxygen <-> a 7-hydroxy-long-chain acyl-[acp]: + an oxidized flavodoxin + H2O  (intracellular)

383. MNXR20356_i, EC 1.18.1.2
   H(+) + an oxidized flavodoxin + NADPH <-> a reduced flavodoxin + NADP(+)  (intracellular)
   Genes: MetaCyc_GJ82_3343_MONOMER

384. RXN0-7021
   2-dehydro-L-idonate + NADPH + H(+) <-> L-idonate + NADP(+)  (intracellular)

385. RXN0-7020
   2,5-didehydro-D-gluconate + NADPH + H(+) <-> 2-dehydro-L-idonate + NADP(+)  (intracellular)
   Genes: MetaCyc_GJ82_1840_MONOMER

386. 5-dehydro-D-gluconate:NADP+ 2-oxidoreductase, EC 1.1.1.-, 1.1.1.215
   H(+) + NADPH + 2,5-didehydro-D-gluconate <-> NADP(+) + 5-dehydro-D-gluconate  (intracellular)

387. MNXR63284_i, EC 1.1.1.36
   H(+) + NADPH + acetoacetyl-CoA <-> (R)-3-hydroxybutanoyl-CoA(4-) + NADP(+)  (intracellular)
   Genes: MetaCyc_GJ82_3040_MONOMER

388. Ferredoxin:NADP+ oxidoreductase, EC 1.18.1.2
   H(+) + 2 reduced ferredoxin + NADP(+) <-> 2 oxidized ferredoxin + NADPH  (intracellular)
   Genes: MetaCyc_GJ82_3343_MONOMER

389. MNXR63418_i, EC 1.14.19.2
   reduced ferredoxin + dioxygen + a stearoyl-[acp] <-> oxidized ferredoxin + 2 H2O + an oleoyl-[acp]  (intracellular)
   Genes: MetaCyc_GJ82_3142_MONOMER or MetaCyc_GJ82_663_MONOMER

390. hydrogen:ferredoxin oxidoreductase, EC 1.12.7.2, 1.12.99.-
   2 H(+) + reduced ferredoxin <-> oxidized ferredoxin + H2  (intracellular)
   Genes: MetaCyc_GJ82_6615_MONOMER

391. hydrogen:NAD+, ferredoxin oxidoreductase, EC 1.12.1.4
   5 H(+) + NADH(2-) + 2 reduced ferredoxin <-> 2 oxidized ferredoxin + NAD(+) + 2 H2  (intracellular)
   Genes: MetaCyc_GJ82_6615_MONOMER

392. plastocyanin:ferredoxin oxidoreductase (light-dependent), EC 1.97.1.12
   reduced ferredoxin + an oxidized plastocyanin <-> oxidized ferredoxin + hnu + a reduced plastocyanin  (intracellular)

393. MNXR26753_i, EC 1.10.3.9
   2 plastoquinol-9 + dioxygen <-> 2 plastoquinone-9 + 2 H2O + 4 hnu  (intracellular)

394. MNXR22015_i, EC 1.3.5.5
   plastoquinol-9 + 9,9',15-tri-cis-zeta-carotene <-> plastoquinone-9 + 15,9'-di-cis-phytofluene  (intracellular)
   Genes: MetaCyc_GJ82_1404_MONOMER or MetaCyc_GJ82_2127_MONOMER or MetaCyc_GJ82_2135_MONOMER or MetaCyc_GJ82_3166_MONOMER or MetaCyc_GJ82_3847_MONOMER or MetaCyc_GJ82_4194_MONOMER

395. MNXR22014_i, EC 1.3.5.5
   plastoquinol-9 + 15,9'-di-cis-phytofluene <-> plastoquinone-9 + 15-cis-phytoene  (intracellular)
   Genes: MetaCyc_GJ82_1404_MONOMER or MetaCyc_GJ82_2127_MONOMER or MetaCyc_GJ82_2135_MONOMER or MetaCyc_GJ82_3166_MONOMER or MetaCyc_GJ82_3847_MONOMER or MetaCyc_GJ82_4194_MONOMER

396. MNXR21412_i, EC 1.3.5.5
   2 plastoquinol-9 + 9,9',15-tri-cis-zeta-carotene <-> 2 plastoquinone-9 + 15-cis-phytoene  (intracellular)
   Genes: MetaCyc_GJ82_1404_MONOMER or MetaCyc_GJ82_2127_MONOMER or MetaCyc_GJ82_2135_MONOMER or MetaCyc_GJ82_3166_MONOMER or MetaCyc_GJ82_3847_MONOMER or MetaCyc_GJ82_4194_MONOMER

397. MNXR62581_i, EC 1.6.5.2
   H(+) + plastoquinone-9 + NADPH <-> plastoquinol-9 + NADP(+)  (intracellular)
   Genes: MetaCyc_GJ82_6767_MONOMER

398. Plastoquinol:oxidized-plastocyanin oxidoreductase, EC 1.10.9.1, 1.10.99.1
   2 H(+) + plastoquinol-9 + 2 an oxidized plastocyanin <-> 4 H(+) + plastoquinone-9 + 2 a reduced plastocyanin  (intracellular)

399. MNXR62989_i, EC 1.1.1.100
   H(+) + NADPH + 3-oxo-docosapentaenoyl-CoA <-> NADP(+) + 3-hydroxy-docosapentaenoyl-CoA  (intracellular)
   Genes: MetaCyc_GJ82_3510_MONOMER or MetaCyc_GJ82_865_MONOMER or MetaCyc_GJ82_981_MONOMER or MetaCyc_GJ82_2375_MONOMER or MetaCyc_GJ82_2592_MONOMER or MetaCyc_GJ82_2601_MONOMER or MetaCyc_GJ82_3068_MONOMER or MetaCyc_GJ82_3275_MONOMER or MetaCyc_GJ82_3315_MONOMER or MetaCyc_GJ82_3478_MONOMER or MetaCyc_GJ82_3489_MONOMER or MetaCyc_GJ82_3490_MONOMER or MetaCyc_GJ82_3492_MONOMER or MetaCyc_GJ82_3566_MONOMER or MetaCyc_GJ82_4321_MONOMER or MetaCyc_GJ82_4451_MONOMER or MetaCyc_GJ82_4670_MONOMER or MetaCyc_GJ82_5223_MONOMER or MetaCyc_GJ82_5470_MONOMER

400. MNXR21506_i, EC 1.1.1.100
   H(+) + a 3-oxo-glutaryl-[acp] methyl ester + NADPH <-> a 3R-hydroxyglutaryl-[acp] methyl ester + NADP(+)  (intracellular)
   Genes: MetaCyc_GJ82_865_MONOMER or MetaCyc_GJ82_981_MONOMER or MetaCyc_GJ82_2375_MONOMER or MetaCyc_GJ82_2592_MONOMER or MetaCyc_GJ82_2601_MONOMER or MetaCyc_GJ82_3068_MONOMER or MetaCyc_GJ82_3275_MONOMER or MetaCyc_GJ82_3315_MONOMER or MetaCyc_GJ82_3478_MONOMER or MetaCyc_GJ82_3489_MONOMER or MetaCyc_GJ82_3490_MONOMER or MetaCyc_GJ82_3492_MONOMER or MetaCyc_GJ82_3566_MONOMER or MetaCyc_GJ82_4321_MONOMER or MetaCyc_GJ82_4451_MONOMER or MetaCyc_GJ82_4670_MONOMER or MetaCyc_GJ82_5223_MONOMER or MetaCyc_GJ82_5470_MONOMER

401. MNXR21507_i, EC 4.2.1.59
   a 3R-hydroxyglutaryl-[acp] methyl ester <-> an enoylglutaryl-[acp] methyl ester + H2O  (intracellular)

402. MNXR23888_i, EC 1.1.1.100
   H(+) + a 3-oxo-petroslinoyl-[acp] + NADPH <-> a (R)-3-hydroxypetroselinoyl-[acp] + NADP(+)  (intracellular)
   Genes: MetaCyc_GJ82_3510_MONOMER

403. MNXR23889_i, EC 4.2.1.-
   a petrosel-2-enoyl-[acp] + H2O <-> a (R)-3-hydroxypetroselinoyl-[acp]  (intracellular)

404. MNXR64039_i, EC 1.1.1.100
   H(+) + a cis-delta13-3-oxo-C32:1-[acp] + NADPH <-> a cis-delta13-3-hydroxyC32:1-[acp] + NADP(+)  (intracellular)
   Genes: MetaCyc_GJ82_3510_MONOMER

405. MNXR64051_i, EC 1.1.1.100
   H(+) + a cis-delta15-3-oxo-C34:1-[acp] + NADPH <-> a cis-delta15-3-hydroxyC34:1-[acp] + NADP(+)  (intracellular)
   Genes: MetaCyc_GJ82_3510_MONOMER

406. MNXR64059_i, EC 1.1.1.100
   H(+) + a cis,cis-delta19,37-3-oxo-C56:2-[acp] + NADPH <-> a cis,cis-delta19,37-3-hydroxy-C56:2-[acp] + NADP(+)  (intracellular)
   Genes: MetaCyc_GJ82_3510_MONOMER or MetaCyc_GJ82_865_MONOMER or MetaCyc_GJ82_981_MONOMER or MetaCyc_GJ82_2375_MONOMER or MetaCyc_GJ82_2592_MONOMER or MetaCyc_GJ82_2601_MONOMER or MetaCyc_GJ82_3068_MONOMER or MetaCyc_GJ82_3275_MONOMER or MetaCyc_GJ82_3315_MONOMER or MetaCyc_GJ82_3478_MONOMER or MetaCyc_GJ82_3489_MONOMER or MetaCyc_GJ82_3490_MONOMER or MetaCyc_GJ82_3492_MONOMER or MetaCyc_GJ82_3566_MONOMER or MetaCyc_GJ82_4321_MONOMER or MetaCyc_GJ82_4451_MONOMER or MetaCyc_GJ82_4670_MONOMER or MetaCyc_GJ82_5223_MONOMER or MetaCyc_GJ82_5470_MONOMER

407. MNXR64065_i, EC 1.1.1.100
   H(+) + a cis,cis-delta15,27-3-oxo-C46:2-[acp] + NADPH <-> a cis,cis-delta15,27-3-hydroxyC46:2-[acp] + NADP(+)  (intracellular)
   Genes: MetaCyc_GJ82_3510_MONOMER or MetaCyc_GJ82_865_MONOMER or MetaCyc_GJ82_981_MONOMER or MetaCyc_GJ82_2375_MONOMER or MetaCyc_GJ82_2592_MONOMER or MetaCyc_GJ82_2601_MONOMER or MetaCyc_GJ82_3068_MONOMER or MetaCyc_GJ82_3275_MONOMER or MetaCyc_GJ82_3315_MONOMER or MetaCyc_GJ82_3478_MONOMER or MetaCyc_GJ82_3489_MONOMER or MetaCyc_GJ82_3490_MONOMER or MetaCyc_GJ82_3492_MONOMER or MetaCyc_GJ82_3566_MONOMER or MetaCyc_GJ82_4321_MONOMER or MetaCyc_GJ82_4451_MONOMER or MetaCyc_GJ82_4670_MONOMER or MetaCyc_GJ82_5223_MONOMER or MetaCyc_GJ82_5470_MONOMER

408. MNXR64073_i, EC 1.1.1.100
   H(+) + a cis,cis-delta9,27-3-oxo-C46:2-[acp] + NADPH <-> a cis,cis-delta9,27-3-hydroxyC46:2-[acp] + NADP(+)  (intracellular)
   Genes: MetaCyc_GJ82_3510_MONOMER or MetaCyc_GJ82_865_MONOMER or MetaCyc_GJ82_981_MONOMER or MetaCyc_GJ82_2375_MONOMER or MetaCyc_GJ82_2592_MONOMER or MetaCyc_GJ82_2601_MONOMER or MetaCyc_GJ82_3068_MONOMER or MetaCyc_GJ82_3275_MONOMER or MetaCyc_GJ82_3315_MONOMER or MetaCyc_GJ82_3478_MONOMER or MetaCyc_GJ82_3489_MONOMER or MetaCyc_GJ82_3490_MONOMER or MetaCyc_GJ82_3492_MONOMER or MetaCyc_GJ82_3566_MONOMER or MetaCyc_GJ82_4321_MONOMER or MetaCyc_GJ82_4451_MONOMER or MetaCyc_GJ82_4670_MONOMER or MetaCyc_GJ82_5223_MONOMER or MetaCyc_GJ82_5470_MONOMER

409. MNXR64011_i, EC 1.1.1.100
   H(+) + a cis,cis-delta13,31-3-oxo-C50:2-[acp] + NADPH <-> a cis,cis-delta13,31-3-hydroxy C50:2-[acp] + NADP(+)  (intracellular)
   Genes: MetaCyc_GJ82_3510_MONOMER or MetaCyc_GJ82_865_MONOMER or MetaCyc_GJ82_981_MONOMER or MetaCyc_GJ82_2375_MONOMER or MetaCyc_GJ82_2592_MONOMER or MetaCyc_GJ82_2601_MONOMER or MetaCyc_GJ82_3068_MONOMER or MetaCyc_GJ82_3275_MONOMER or MetaCyc_GJ82_3315_MONOMER or MetaCyc_GJ82_3478_MONOMER or MetaCyc_GJ82_3489_MONOMER or MetaCyc_GJ82_3490_MONOMER or MetaCyc_GJ82_3492_MONOMER or MetaCyc_GJ82_3566_MONOMER or MetaCyc_GJ82_4321_MONOMER or MetaCyc_GJ82_4451_MONOMER or MetaCyc_GJ82_4670_MONOMER or MetaCyc_GJ82_5223_MONOMER or MetaCyc_GJ82_5470_MONOMER

410. MNXR24442_i, EC 1.1.1.100
   NADPH + a 3-oxo-behenoyl-[acp] <-> NADP(+) + a (R)-3-hydroxybehenoyl-[acp]  (intracellular)
   Genes: MetaCyc_GJ82_3510_MONOMER or MetaCyc_GJ82_865_MONOMER or MetaCyc_GJ82_981_MONOMER or MetaCyc_GJ82_2375_MONOMER or MetaCyc_GJ82_2592_MONOMER or MetaCyc_GJ82_2601_MONOMER or MetaCyc_GJ82_3068_MONOMER or MetaCyc_GJ82_3275_MONOMER or MetaCyc_GJ82_3315_MONOMER or MetaCyc_GJ82_3478_MONOMER or MetaCyc_GJ82_3489_MONOMER or MetaCyc_GJ82_3490_MONOMER or MetaCyc_GJ82_3492_MONOMER or MetaCyc_GJ82_3566_MONOMER or MetaCyc_GJ82_4321_MONOMER or MetaCyc_GJ82_4451_MONOMER or MetaCyc_GJ82_4670_MONOMER or MetaCyc_GJ82_5223_MONOMER or MetaCyc_GJ82_5470_MONOMER

411. MNXR24505_i, EC 4.2.1.-
   H2O + a trans-docos-2-enoyl-[acp] <-> a (R)-3-hydroxybehenoyl-[acp]  (intracellular)

412. MNXR64037_i, EC 1.1.1.100
   H(+) + a cis,cis-delta9,21-3-oxo-C40:2-[acp] + NADPH <-> a cis,cis-delta9,21-3-hydroxyC40:2-[acp] + NADP(+)  (intracellular)
   Genes: MetaCyc_GJ82_3510_MONOMER or MetaCyc_GJ82_865_MONOMER or MetaCyc_GJ82_981_MONOMER or MetaCyc_GJ82_2375_MONOMER or MetaCyc_GJ82_2592_MONOMER or MetaCyc_GJ82_2601_MONOMER or MetaCyc_GJ82_3068_MONOMER or MetaCyc_GJ82_3275_MONOMER or MetaCyc_GJ82_3315_MONOMER or MetaCyc_GJ82_3478_MONOMER or MetaCyc_GJ82_3489_MONOMER or MetaCyc_GJ82_3490_MONOMER or MetaCyc_GJ82_3492_MONOMER or MetaCyc_GJ82_3566_MONOMER or MetaCyc_GJ82_4321_MONOMER or MetaCyc_GJ82_4451_MONOMER or MetaCyc_GJ82_4670_MONOMER or MetaCyc_GJ82_5223_MONOMER or MetaCyc_GJ82_5470_MONOMER

413. MNXR64025_i, EC 1.1.1.100
   H(+) + a cis,cis-delta17,35-3-oxo-C54:2-[acp] + NADPH <-> a cis,cis-delta17,35-3-hydroxyC54:2-[acp] + NADP(+)  (intracellular)
   Genes: MetaCyc_GJ82_3510_MONOMER or MetaCyc_GJ82_865_MONOMER or MetaCyc_GJ82_981_MONOMER or MetaCyc_GJ82_2375_MONOMER or MetaCyc_GJ82_2592_MONOMER or MetaCyc_GJ82_2601_MONOMER or MetaCyc_GJ82_3068_MONOMER or MetaCyc_GJ82_3275_MONOMER or MetaCyc_GJ82_3315_MONOMER or MetaCyc_GJ82_3478_MONOMER or MetaCyc_GJ82_3489_MONOMER or MetaCyc_GJ82_3490_MONOMER or MetaCyc_GJ82_3492_MONOMER or MetaCyc_GJ82_3566_MONOMER or MetaCyc_GJ82_4321_MONOMER or MetaCyc_GJ82_4451_MONOMER or MetaCyc_GJ82_4670_MONOMER or MetaCyc_GJ82_5223_MONOMER or MetaCyc_GJ82_5470_MONOMER

414. MNXR64058_i, EC 1.1.1.100
   H(+) + a cis,cis-delta5,17-3-oxo-C36:2-[acp] + NADPH <-> a cis,cis-delta5,17-3-hydroxyC36:2[acp] + NADP(+)  (intracellular)
   Genes: MetaCyc_GJ82_3510_MONOMER or MetaCyc_GJ82_865_MONOMER or MetaCyc_GJ82_981_MONOMER or MetaCyc_GJ82_2375_MONOMER or MetaCyc_GJ82_2592_MONOMER or MetaCyc_GJ82_2601_MONOMER or MetaCyc_GJ82_3068_MONOMER or MetaCyc_GJ82_3275_MONOMER or MetaCyc_GJ82_3315_MONOMER or MetaCyc_GJ82_3478_MONOMER or MetaCyc_GJ82_3489_MONOMER or MetaCyc_GJ82_3490_MONOMER or MetaCyc_GJ82_3492_MONOMER or MetaCyc_GJ82_3566_MONOMER or MetaCyc_GJ82_4321_MONOMER or MetaCyc_GJ82_4451_MONOMER or MetaCyc_GJ82_4670_MONOMER or MetaCyc_GJ82_5223_MONOMER or MetaCyc_GJ82_5470_MONOMER

415. MNXR64075_i, EC 1.1.1.100
   H(+) + a cis,cis-delta11,23-3-oxo-C42:2-[acp] + NADPH <-> a cis,cis-delta11,23-3-hydroxyC42:2-[acp] + NADP(+)  (intracellular)
   Genes: MetaCyc_GJ82_3510_MONOMER or MetaCyc_GJ82_865_MONOMER or MetaCyc_GJ82_981_MONOMER or MetaCyc_GJ82_2375_MONOMER or MetaCyc_GJ82_2592_MONOMER or MetaCyc_GJ82_2601_MONOMER or MetaCyc_GJ82_3068_MONOMER or MetaCyc_GJ82_3275_MONOMER or MetaCyc_GJ82_3315_MONOMER or MetaCyc_GJ82_3478_MONOMER or MetaCyc_GJ82_3489_MONOMER or MetaCyc_GJ82_3490_MONOMER or MetaCyc_GJ82_3492_MONOMER or MetaCyc_GJ82_3566_MONOMER or MetaCyc_GJ82_4321_MONOMER or MetaCyc_GJ82_4451_MONOMER or MetaCyc_GJ82_4670_MONOMER or MetaCyc_GJ82_5223_MONOMER or MetaCyc_GJ82_5470_MONOMER

416. MNXR63197_i
   H(+) + 3-oxo-3-phenylpropionyl-CoA + NADPH <-> 3-hydroxy-3-phenylpropionyl-CoA + NADP(+)  (intracellular)

417. MNXR22491_i
   H2O + (E)-cinnamoyl-CoA(4-) <-> 3-hydroxy-3-phenylpropionyl-CoA  (intracellular)

418. MNXR62733_i, EC 1.1.1.100
   H(+) + NADPH + 3-oxo-eicosatrienoyl-CoA <-> NADP(+) + 3-hydroxy-eicosatrienoyl-CoA  (intracellular)
   Genes: MetaCyc_GJ82_3510_MONOMER or MetaCyc_GJ82_865_MONOMER or MetaCyc_GJ82_981_MONOMER or MetaCyc_GJ82_2375_MONOMER or MetaCyc_GJ82_2592_MONOMER or MetaCyc_GJ82_2601_MONOMER or MetaCyc_GJ82_3068_MONOMER or MetaCyc_GJ82_3275_MONOMER or MetaCyc_GJ82_3315_MONOMER or MetaCyc_GJ82_3478_MONOMER or MetaCyc_GJ82_3489_MONOMER or MetaCyc_GJ82_3490_MONOMER or MetaCyc_GJ82_3492_MONOMER or MetaCyc_GJ82_3566_MONOMER or MetaCyc_GJ82_4321_MONOMER or MetaCyc_GJ82_4451_MONOMER or MetaCyc_GJ82_4670_MONOMER or MetaCyc_GJ82_5223_MONOMER or MetaCyc_GJ82_5470_MONOMER

419. MNXR20969_i, EC 1.1.1.100
   H(+) + a 3-oxo-cis-Δ9-hexadecenoyl-[acp] + NADPH <-> a 3R-hydroxy cis Δ9-hexadecenoyl-[acp] + NADP(+)  (intracellular)
   Genes: MetaCyc_GJ82_3510_MONOMER

420. MNXR20970_i, EC 4.2.1.59
   a 3R-hydroxy cis Δ9-hexadecenoyl-[acp] <-> a trans-Δ3-cis-Δ9-hexadecenoyl-[acp] + H2O  (intracellular)

421. MNXR64056_i, EC 1.1.1.100
   H(+) + a cis,cis-delta7,25-3-oxo-C44:2-[acp] + NADPH <-> a cis,cis-delta7,25-3-hydroxyC44:2-[acp] + NADP(+)  (intracellular)
   Genes: MetaCyc_GJ82_3510_MONOMER or MetaCyc_GJ82_865_MONOMER or MetaCyc_GJ82_981_MONOMER or MetaCyc_GJ82_2375_MONOMER or MetaCyc_GJ82_2592_MONOMER or MetaCyc_GJ82_2601_MONOMER or MetaCyc_GJ82_3068_MONOMER or MetaCyc_GJ82_3275_MONOMER or MetaCyc_GJ82_3315_MONOMER or MetaCyc_GJ82_3478_MONOMER or MetaCyc_GJ82_3489_MONOMER or MetaCyc_GJ82_3490_MONOMER or MetaCyc_GJ82_3492_MONOMER or MetaCyc_GJ82_3566_MONOMER or MetaCyc_GJ82_4321_MONOMER or MetaCyc_GJ82_4451_MONOMER or MetaCyc_GJ82_4670_MONOMER or MetaCyc_GJ82_5223_MONOMER or MetaCyc_GJ82_5470_MONOMER

422. MNXR64080_i, EC 1.1.1.100
   H(+) + a cis-delta5-3-oxo-C24:1-[acp] + NADPH <-> a cis-delta5-3-hydroxyC24:1-[acp] + NADP(+)  (intracellular)
   Genes: MetaCyc_GJ82_3510_MONOMER

423. MNXR64017_i, EC 1.1.1.100
   H(+) + a cis,cis-delta15,33-3-oxo-C52:2-[acp] + NADPH <-> a cis,cis-delta15,33-3-hydroxy C52:2-[acp] + NADP(+)  (intracellular)
   Genes: MetaCyc_GJ82_3510_MONOMER or MetaCyc_GJ82_865_MONOMER or MetaCyc_GJ82_981_MONOMER or MetaCyc_GJ82_2375_MONOMER or MetaCyc_GJ82_2592_MONOMER or MetaCyc_GJ82_2601_MONOMER or MetaCyc_GJ82_3068_MONOMER or MetaCyc_GJ82_3275_MONOMER or MetaCyc_GJ82_3315_MONOMER or MetaCyc_GJ82_3478_MONOMER or MetaCyc_GJ82_3489_MONOMER or MetaCyc_GJ82_3490_MONOMER or MetaCyc_GJ82_3492_MONOMER or MetaCyc_GJ82_3566_MONOMER or MetaCyc_GJ82_4321_MONOMER or MetaCyc_GJ82_4451_MONOMER or MetaCyc_GJ82_4670_MONOMER or MetaCyc_GJ82_5223_MONOMER or MetaCyc_GJ82_5470_MONOMER

424. MNXR64024_i, EC 1.1.1.100
   H(+) + a cis,cis-delta5,23-3-oxo-C42:2-[acp] + NADPH <-> a cis,cis-delta5,23-3-hydroxyC42:2-[acp] + NADP(+)  (intracellular)
   Genes: MetaCyc_GJ82_3510_MONOMER or MetaCyc_GJ82_865_MONOMER or MetaCyc_GJ82_981_MONOMER or MetaCyc_GJ82_2375_MONOMER or MetaCyc_GJ82_2592_MONOMER or MetaCyc_GJ82_2601_MONOMER or MetaCyc_GJ82_3068_MONOMER or MetaCyc_GJ82_3275_MONOMER or MetaCyc_GJ82_3315_MONOMER or MetaCyc_GJ82_3478_MONOMER or MetaCyc_GJ82_3489_MONOMER or MetaCyc_GJ82_3490_MONOMER or MetaCyc_GJ82_3492_MONOMER or MetaCyc_GJ82_3566_MONOMER or MetaCyc_GJ82_4321_MONOMER or MetaCyc_GJ82_4451_MONOMER or MetaCyc_GJ82_4670_MONOMER or MetaCyc_GJ82_5223_MONOMER or MetaCyc_GJ82_5470_MONOMER

425. MNXR64091_i, EC 1.1.1.100
   H(+) + a cis,cis-delta19,31-3-oxo-C50:2-[acp] + NADPH <-> a cis,cis-delta19,31-3-hydroxyC50:2-[acp] + NADP(+)  (intracellular)
   Genes: MetaCyc_GJ82_3510_MONOMER or MetaCyc_GJ82_865_MONOMER or MetaCyc_GJ82_981_MONOMER or MetaCyc_GJ82_2375_MONOMER or MetaCyc_GJ82_2592_MONOMER or MetaCyc_GJ82_2601_MONOMER or MetaCyc_GJ82_3068_MONOMER or MetaCyc_GJ82_3275_MONOMER or MetaCyc_GJ82_3315_MONOMER or MetaCyc_GJ82_3478_MONOMER or MetaCyc_GJ82_3489_MONOMER or MetaCyc_GJ82_3490_MONOMER or MetaCyc_GJ82_3492_MONOMER or MetaCyc_GJ82_3566_MONOMER or MetaCyc_GJ82_4321_MONOMER or MetaCyc_GJ82_4451_MONOMER or MetaCyc_GJ82_4670_MONOMER or MetaCyc_GJ82_5223_MONOMER or MetaCyc_GJ82_5470_MONOMER

426. MNXR21510_i, EC 1.1.1.100
   H(+) + a 3-oxo-pimelyl-[acp] methyl ester + NADPH <-> a 3R-hydroxypimelyl-[acp] methyl ester + NADP(+)  (intracellular)
   Genes: MetaCyc_GJ82_3510_MONOMER

427. MNXR21511_i, EC 4.2.1.59
   a 3R-hydroxypimelyl-[acp] methyl ester <-> an enoylpimelyl-[acp] methyl ester + H2O  (intracellular)

428. MNXR64040_i, EC 1.1.1.100
   H(+) + a cis,cis-delta7,19-3-oxo-C38:2-[acp] + NADPH <-> a cis,cis-delta7,19-3-hydroxyC38:2-[acp] + NADP(+)  (intracellular)
   Genes: MetaCyc_GJ82_3510_MONOMER or MetaCyc_GJ82_865_MONOMER or MetaCyc_GJ82_981_MONOMER or MetaCyc_GJ82_2375_MONOMER or MetaCyc_GJ82_2592_MONOMER or MetaCyc_GJ82_2601_MONOMER or MetaCyc_GJ82_3068_MONOMER or MetaCyc_GJ82_3275_MONOMER or MetaCyc_GJ82_3315_MONOMER or MetaCyc_GJ82_3478_MONOMER or MetaCyc_GJ82_3489_MONOMER or MetaCyc_GJ82_3490_MONOMER or MetaCyc_GJ82_3492_MONOMER or MetaCyc_GJ82_3566_MONOMER or MetaCyc_GJ82_4321_MONOMER or MetaCyc_GJ82_4451_MONOMER or MetaCyc_GJ82_4670_MONOMER or MetaCyc_GJ82_5223_MONOMER or MetaCyc_GJ82_5470_MONOMER

429. MNXR64074_i, EC 1.1.1.100
   H(+) + a cis,cis-delta21,39-3-oxo-C58:2-[acp] + NADPH <-> a cis,cis-delta21,39-3-hydroxyC58:2-[acp] + NADP(+)  (intracellular)
   Genes: MetaCyc_GJ82_3510_MONOMER or MetaCyc_GJ82_865_MONOMER or MetaCyc_GJ82_981_MONOMER or MetaCyc_GJ82_2375_MONOMER or MetaCyc_GJ82_2592_MONOMER or MetaCyc_GJ82_2601_MONOMER or MetaCyc_GJ82_3068_MONOMER or MetaCyc_GJ82_3275_MONOMER or MetaCyc_GJ82_3315_MONOMER or MetaCyc_GJ82_3478_MONOMER or MetaCyc_GJ82_3489_MONOMER or MetaCyc_GJ82_3490_MONOMER or MetaCyc_GJ82_3492_MONOMER or MetaCyc_GJ82_3566_MONOMER or MetaCyc_GJ82_4321_MONOMER or MetaCyc_GJ82_4451_MONOMER or MetaCyc_GJ82_4670_MONOMER or MetaCyc_GJ82_5223_MONOMER or MetaCyc_GJ82_5470_MONOMER

430. MNXR64085_i, EC 1.1.1.100
   H(+) + a cis,cis-delta11,29-3-oxo-C48:2-[acp] + NADPH <-> a cis,cis-delta11,29-3-hydroxy C48:2-[acp] + NADP(+)  (intracellular)
   Genes: MetaCyc_GJ82_3510_MONOMER or MetaCyc_GJ82_865_MONOMER or MetaCyc_GJ82_981_MONOMER or MetaCyc_GJ82_2375_MONOMER or MetaCyc_GJ82_2592_MONOMER or MetaCyc_GJ82_2601_MONOMER or MetaCyc_GJ82_3068_MONOMER or MetaCyc_GJ82_3275_MONOMER or MetaCyc_GJ82_3315_MONOMER or MetaCyc_GJ82_3478_MONOMER or MetaCyc_GJ82_3489_MONOMER or MetaCyc_GJ82_3490_MONOMER or MetaCyc_GJ82_3492_MONOMER or MetaCyc_GJ82_3566_MONOMER or MetaCyc_GJ82_4321_MONOMER or MetaCyc_GJ82_4451_MONOMER or MetaCyc_GJ82_4670_MONOMER or MetaCyc_GJ82_5223_MONOMER or MetaCyc_GJ82_5470_MONOMER

431. MNXR20965_i, EC 1.1.1.100
   H(+) + a 3-oxo-cis-Δ7-tetradecenoyl-[acp] + NADPH <-> a 3R-hydroxy cis Δ7-tetradecenoyl-[acp] + NADP(+)  (intracellular)
   Genes: MetaCyc_GJ82_3510_MONOMER or MetaCyc_GJ82_865_MONOMER or MetaCyc_GJ82_981_MONOMER or MetaCyc_GJ82_2375_MONOMER or MetaCyc_GJ82_2592_MONOMER or MetaCyc_GJ82_2601_MONOMER or MetaCyc_GJ82_3068_MONOMER or MetaCyc_GJ82_3275_MONOMER or MetaCyc_GJ82_3315_MONOMER or MetaCyc_GJ82_3478_MONOMER or MetaCyc_GJ82_3489_MONOMER or MetaCyc_GJ82_3490_MONOMER or MetaCyc_GJ82_3492_MONOMER or MetaCyc_GJ82_3566_MONOMER or MetaCyc_GJ82_4321_MONOMER or MetaCyc_GJ82_4451_MONOMER or MetaCyc_GJ82_4670_MONOMER or MetaCyc_GJ82_5223_MONOMER or MetaCyc_GJ82_5470_MONOMER

432. MNXR20966_i, EC 4.2.1.59
   a 3R-hydroxy cis Δ7-tetradecenoyl-[acp] <-> a trans-Δ3-cis-Δ7-tetradecenoyl-[acp] + H2O  (intracellular)

433. MNXR23892_i, EC 1.1.1.100
   H(+) + a 3-oxo-cis-vaccenoyl-[acp] + NADPH <-> a (R)-3-hydroxy-cis-vaccenoyl-[acp] + NADP(+)  (intracellular)
   Genes: MetaCyc_GJ82_3510_MONOMER

434. MNXR23893_i, EC 4.2.1.59
   a (R)-3-hydroxy-cis-vaccenoyl-[acp] <-> a cis-vaccen-2-enoyl-[acp] + H2O  (intracellular)

435. MNXR64031_i, EC 1.1.1.100
   H(+) + a cis,cis-delta13,25-3-oxo-C44:2-[acp] + NADPH <-> a cis,cis-delta13,25-3-hydroxyC44:2-[acp] + NADP(+)  (intracellular)
   Genes: MetaCyc_GJ82_3510_MONOMER or MetaCyc_GJ82_865_MONOMER or MetaCyc_GJ82_981_MONOMER or MetaCyc_GJ82_2375_MONOMER or MetaCyc_GJ82_2592_MONOMER or MetaCyc_GJ82_2601_MONOMER or MetaCyc_GJ82_3068_MONOMER or MetaCyc_GJ82_3275_MONOMER or MetaCyc_GJ82_3315_MONOMER or MetaCyc_GJ82_3478_MONOMER or MetaCyc_GJ82_3489_MONOMER or MetaCyc_GJ82_3490_MONOMER or MetaCyc_GJ82_3492_MONOMER or MetaCyc_GJ82_3566_MONOMER or MetaCyc_GJ82_4321_MONOMER or MetaCyc_GJ82_4451_MONOMER or MetaCyc_GJ82_4670_MONOMER or MetaCyc_GJ82_5223_MONOMER or MetaCyc_GJ82_5470_MONOMER

436. MNXR64043_i, EC 1.1.1.100
   H(+) + a cis-delta21-3-oxo-C40:1-[acp] + NADPH <-> a cis-delta21-3-hydroxyC40:1-[acp] + NADP(+)  (intracellular)
   Genes: MetaCyc_GJ82_3510_MONOMER

437. MNXR64021_i, EC 1.1.1.100
   H(+) + a cis-delta11-3-oxo-C30:1-[acp] + NADPH <-> a cis-delta11-3-hydroxyC30:1-[acp] + NADP(+)  (intracellular)
   Genes: MetaCyc_GJ82_3510_MONOMER

438. MNXR64035_i, EC 1.1.1.100
   H(+) + a cis-delta9-3-oxo-C28:1-[acp] + NADPH <-> a cis-delta9-3-hydroxyC28:1-[acp] + NADP(+)  (intracellular)
   Genes: MetaCyc_GJ82_3510_MONOMER

439. MNXR64079_i, EC 1.1.1.100
   H(+) + a cis,cis-delta17,29-3-oxo-C48:2-[acp] + NADPH <-> a cis,cis-delta17,29-3-hydroxyC48:2-[acp] + NADP(+)  (intracellular)
   Genes: MetaCyc_GJ82_3510_MONOMER or MetaCyc_GJ82_865_MONOMER or MetaCyc_GJ82_981_MONOMER or MetaCyc_GJ82_2375_MONOMER or MetaCyc_GJ82_2592_MONOMER or MetaCyc_GJ82_2601_MONOMER or MetaCyc_GJ82_3068_MONOMER or MetaCyc_GJ82_3275_MONOMER or MetaCyc_GJ82_3315_MONOMER or MetaCyc_GJ82_3478_MONOMER or MetaCyc_GJ82_3489_MONOMER or MetaCyc_GJ82_3490_MONOMER or MetaCyc_GJ82_3492_MONOMER or MetaCyc_GJ82_3566_MONOMER or MetaCyc_GJ82_4321_MONOMER or MetaCyc_GJ82_4451_MONOMER or MetaCyc_GJ82_4670_MONOMER or MetaCyc_GJ82_5223_MONOMER or MetaCyc_GJ82_5470_MONOMER

440. MNXR20718_i, EC 1.-.-.-
   an oxidized nitroaromatic compound + NADPH <-> a reduced nitroaromatic compound + NADP(+)  (intracellular)
   Genes: MetaCyc_GJ82_2388_MONOMER

441. MNXR5632_i, EC 1.1.1.-, 1.1.1.42
   H(+) + oxalatosuccinate(3-) + NADPH <-> D-threo-isocitrate(3-) + NADP(+)  (intracellular)
   Genes: MetaCyc_GJ82_3251_MONOMER

442. MNXR3074_i, EC 4.1.3.1
   D-threo-isocitrate(3-) <-> succinate(2-) + glyoxylate  (intracellular)
   Genes: MetaCyc_GJ82_2321_MONOMER

443. MNXR62931_i, EC 1.4.3.19
   H(+) + 2-iminoacetate + H2O <-> NH4(+) + glyoxylate  (intracellular)

444. MNXR22522_i
   2 H2O + acetyl-CoA(4-) <-> 5 H(+) + CoA + glyoxylate  (intracellular)

445. MNXR61515_i, EC 2.3.2.13
   an alkylamine + a [protein]-L-glutamine <-> NH4(+) + a protein-N5-alkylglutamine  (intracellular)
   Genes: MetaCyc_GJ82_2151_MONOMER or MetaCyc_GJ82_4478_MONOMER

446. MNXR24109_i, EC 3.5.4.-
   H2O + [tRNAArg2]-adenosine34 <-> NH4(+) + [tRNAArg2]-inosine34  (intracellular)
   Genes: MetaCyc_GJ82_628_MONOMER

447. MNXR49349_i, EC 3.5.3.15
   H2O + a [protein]-L-arginine <-> NH4(+) + a [protein]-L-citrulline  (intracellular)
   Genes: MetaCyc_GJ82_159_MONOMER

448. MNXR49238_i, EC 1.4.5.-
   NH4(+) + pyruvate + an electron-transfer-related quinol <-> D-alanine zwitterion + H2O + an electron-transfer-related quinone  (intracellular)

449. MNXR49865_i, EC 1.1.5.3
   glycerone phosphate + an electron-transfer-related quinol <-> an electron-transfer-related quinone + sn-glycerol 3-phosphate(2-)  (intracellular)
   Genes: MetaCyc_GJ82_1546_MONOMER

450. MNXR62325_i, EC 1.4.5.1
   H2O + an electron-transfer-related quinone + a D-amino acid <-> NH4(+) + a 2-oxocarboxylate + an electron-transfer-related quinol  (intracellular)
   Genes: MetaCyc_GJ82_2139_MONOMER

451. MNXR63351_i
   2 H(+) + H2O + dioxygen + 4-Imidazolone-5-propanoate <-> NH4(+) + formate + 4-oxoglutaramate  (intracellular)

452. GTP 7,8-8,9-dihydrolase, EC 3.5.4.16
   H2O + GTP <-> H(+) + formate + 7,8-dihydroneopterin 3'-triphosphate(4-)  (intracellular)
   Genes: MetaCyc_GJ82_2705_MONOMER or MetaCyc_GJ82_6482_MONOMER

453. MNXR63855_i, EC 2.8.3.16
   formate + oxalyl-CoA(5-) <-> oxalate(2-) + formyl-CoA  (intracellular)
   Genes: MetaCyc_GJ82_3431_MONOMER or MetaCyc_GJ82_4695_MONOMER or MetaCyc_GJ82_377_MONOMER or MetaCyc_GJ82_710_MONOMER or MetaCyc_GJ82_2574_MONOMER or MetaCyc_GJ82_3446_MONOMER or MetaCyc_GJ82_3472_MONOMER or MetaCyc_GJ82_3545_MONOMER

454. MNXR62057_i, EC 4.1.1.8
   H(+) + oxalyl-CoA(5-) <-> CO(2) + formyl-CoA  (intracellular)

455. MNXR64061_i, EC 6.4.1.3
   H(+) + 2-carboxyl-cerotoyl-CoA <-> hexacosanoyl-CoA + CO(2)  (intracellular)
   Genes: MetaCyc_GJ82_1638_MONOMER or MetaCyc_GJ82_3803_MONOMER or MetaCyc_GJ82_1191_MONOMER or MetaCyc_GJ82_2309_MONOMER or MetaCyc_GJ82_3113_MONOMER or MetaCyc_GJ82_5578_MONOMER

456. MNXR64034_i, EC 2.3.1.41
   a cis-delta11-C30:1-[acp] + a malonyl-[acp] <-> a cis-delta13-3-oxo-C32:1-[acp] + CO(2) + holo-[acyl-carrier protein]  (intracellular)
   Genes: MetaCyc_GJ82_977_MONOMER or MetaCyc_GJ82_1264_MONOMER or MetaCyc_GJ82_2946_MONOMER or MetaCyc_GJ82_3600_MONOMER or MetaCyc_GJ82_4018_MONOMER or MetaCyc_GJ82_4323_MONOMER or MetaCyc_GJ82_4581_MONOMER or MetaCyc_GJ82_5575_MONOMER or MetaCyc_GJ82_5577_MONOMER

457. MNXR64047_i, EC 2.3.1.41
   a cis-delta13-C32:1-[acp] + a malonyl-[acp] <-> a cis-delta15-3-oxo-C34:1-[acp] + CO(2) + holo-[acyl-carrier protein]  (intracellular)
   Genes: MetaCyc_GJ82_977_MONOMER or MetaCyc_GJ82_1264_MONOMER or MetaCyc_GJ82_2946_MONOMER or MetaCyc_GJ82_3600_MONOMER or MetaCyc_GJ82_4018_MONOMER or MetaCyc_GJ82_4323_MONOMER or MetaCyc_GJ82_4581_MONOMER or MetaCyc_GJ82_5575_MONOMER or MetaCyc_GJ82_5577_MONOMER

458. MNXR64038_i, EC 2.3.1.41
   a cis-docos-3-enoyl-[acp] + a malonyl-[acp] <-> a cis-delta5-3-oxo-C24:1-[acp] + CO(2) + holo-[acyl-carrier protein]  (intracellular)
   Genes: MetaCyc_GJ82_977_MONOMER or MetaCyc_GJ82_1264_MONOMER or MetaCyc_GJ82_2946_MONOMER or MetaCyc_GJ82_3600_MONOMER or MetaCyc_GJ82_4018_MONOMER or MetaCyc_GJ82_4323_MONOMER or MetaCyc_GJ82_4581_MONOMER or MetaCyc_GJ82_5575_MONOMER or MetaCyc_GJ82_5577_MONOMER

459. MNXR37882_i, EC 2.3.1.41
   CO(2) + a 3-oxo-decanoyl-[acp] + holo-[acyl-carrier protein] <-> an octanoyl-[acp] + a malonyl-[acp]  (intracellular)

460. MNXR62757_i, EC 2.3.1.181
   holo-[acyl-carrier protein] + a [glycine-cleavage complex H protein] N6-octanoyl-L-lysine <-> an octanoyl-[acp] + glycine cleavage system lipoyl carrier  (intracellular)
   Genes: MetaCyc_GJ82_5080_MONOMER

461. MNXR63989_i, EC 2.3.1.181
   an octanoyl-[acp] + lipoylprotein <-> a [lipoyl-carrier protein] N6-octanoyl-L-lysine + holo-[acyl-carrier protein]  (intracellular)
   Genes: MetaCyc_GJ82_5080_MONOMER

462. MNXR62756_i, EC 2.3.1.-
   a [glycine-cleavage complex H protein] N6-octanoyl-L-lysine + lipoylprotein <-> a [lipoyl-carrier protein] N6-octanoyl-L-lysine + glycine cleavage system lipoyl carrier  (intracellular)

463. MNXR63877_i
   ATP + octanoate + lipoylprotein <-> diphosphate(3-) + AMP + a [lipoyl-carrier protein] N6-octanoyl-L-lysine  (intracellular)

464. MNXR63990_i, EC 2.8.1.8
   2 5'-deoxyadenosine + 2 L-methionine zwitterion + a [lipoyl-carrier protein] N6-lipoyl-L-lysine <-> 2 S-adenosyl-L-methionine + a [lipoyl-carrier protein] N6-octanoyl-L-lysine + 2 hydrogen sulfide  (intracellular)
   Genes: MetaCyc_GJ82_5081_MONOMER

465. MNXR37815_i, EC 2.1.1.151
   H(+) + S-adenosyl-L-homocysteine + cobalt-precorrin-3 <-> S-adenosyl-L-methionine + cobalt-precorrin-2  (intracellular)

466. MNXR62389_i, EC 2.1.1.197
   S-adenosyl-L-homocysteine + malonyl-CoA methyl ester <-> S-adenosyl-L-methionine + malonyl-CoA  (intracellular)

467. MNXR63992_i, EC 2.3.1.-
   8 CoA + 8 CO(2) + octaketide <-> a polyketide synthase containing an [acp] domain + 8 malonyl-CoA  (intracellular)

468. MNXR24383_i, EC 4.-.-.-
   H2O + a polyketide synthase containing an [acp] domain + 4-(3'-acetyl-5'-hydroxy-4'-oxo-1',4'-dihydronapthalen-2'-yl)-3-oxobutanoate <-> a (3'-hydroxy-2'-(3''-oxobutanoyl)phenyl)-3,5-dioxohexanethioate-[PKS-acp]  (intracellular)